Valine, leucine and isoleucine degradation in Bacillus coagulans (strain 2-6)
Subsystem of Path2Models BMID000000140915, a genome-scale metabolic model of Bacillus coagulans (strain 2-6). It holds 25 reactions and 27 genes.
The model assigns no subsystems; reactions are grouped by the KEGG pathway of their KEGG reaction, so a group may be only a fragment of its pathway. Arrows are two-way because the pipeline did not curate directions.

1. acetyl-CoA:acetoacetyl-CoA C-acetyltransferase (thioester-hydrolysing, carboxymethyl-forming) (MNXR2982_i), EC 2.3.3.10, 4.1.3.5
   H(+) + CoA + (3S)-3-hydroxy-3-methylglutaryl-CoA(5-) ⇌ acetoacetyl-CoA(4-) + H2O + acetyl-CoA(4-)  (intracellular)
   Genes: BCO26_0197
   KEGG R01978

2. Acetyl-CoA:acetyl-CoA C-acetyltransferase (MNXR341_i), EC 2.3.1.16, 2.3.1.9
   CoA + acetoacetyl-CoA(4-) ⇌ 2 acetyl-CoA(4-)  (intracellular)
   Genes: BCO26_0198 or BCO26_2834
   KEGG R00238

3. acetyl-CoA:propanoyl-CoA 2-C-acetyltransferase (MNXR342_i), EC 2.3.1.16, 2.3.1.9
   CoA + 2-methylacetoacetyl-CoA(4-) ⇌ acetyl-CoA(4-) + propionyl-CoA(4-)  (intracellular)
   Genes: BCO26_2200
   KEGG R00927

4. (S)-Methylmalonate semialdehyde:NAD+ oxidoreductase (CoA-propanoylating) (MNXR3609_i), EC 1.2.1.27
   CoA + NAD(+) + (S)-methylmalonate semialdehyde ⇌ NADH(2-) + CO(2) + propionyl-CoA(4-)  (intracellular)
   Genes: BCO26_0456
   KEGG R00935

5. R07603 (MNXR60447_i), EC 1.2.4.4
   2 H(+) + (S)-3-methyl-2-oxovalerate + Thiamine diphosphate ⇌ CO(2) + 2-Methyl-1-hydroxybutyl-TPP  (intracellular)
   Genes: BCO26_1638 or BCO26_1639 or BCO26_0965 or BCO26_1409 or BCO26_1637 or BCO26_1640
   KEGG R07603

6. R07604 (MNXR60448_i), EC 1.2.4.4
   H(+) + [Dihydrolipoyllysine-residue (2-methylpropanoyl)transferase] S-(2-methylbutanoyl)dihydrolipoyllysine + Thiamine diphosphate ⇌ 2-Methyl-1-hydroxybutyl-TPP + Enzyme N6-(lipoyl)lysine  (intracellular)
   Genes: BCO26_1638 or BCO26_1639 or BCO26_0965 or BCO26_1409 or BCO26_1637 or BCO26_1640
   KEGG R07604

7. enzyme N6-(dihydrolipoyl)lysine:NAD+ oxidoreductase (MNXR60456_i), EC 1.8.1.4
   H(+) + NADH(2-) + Enzyme N6-(lipoyl)lysine ⇌ dihydrolipoylprotein + NAD(+)  (intracellular)
   Genes: BCO26_0965 or BCO26_1409 or BCO26_1640 or BCO26_1275 or BCO26_1276 or BCO26_1637 or BCO26_1638 or BCO26_1639 or BCO26_0962 or BCO26_0963 or BCO26_0964 or BCO26_1406 or BCO26_1407 or BCO26_1408
   KEGG R07618

8. (S)-2-methylbutanoyl-CoA:enzyme N6-(dihydrolipoyl)lysine S-(2-methylbutanoyl)transferase (MNXR59455_i), EC 2.3.1.168
   dihydrolipoylprotein + 2-methylbutanoyl-CoA ⇌ CoA + [Dihydrolipoyllysine-residue (2-methylpropanoyl)transferase] S-(2-methylbutanoyl)dihydrolipoyllysine  (intracellular)
   Genes: BCO26_1637 or BCO26_0965 or BCO26_1409 or BCO26_1638 or BCO26_1639 or BCO26_1640
   KEGG R03174

9. 2-methylpropanoyl-CoA:enzyme N6-(dihydrolipoyl)lysine S-(2-methylpropanoyl)transferase (MNXR15106_i), EC 2.3.1.168
   dihydrolipoylprotein + isobutyryl-CoA ⇌ CoA + [Dihydrolipoyllysine-residue (2-methylpropanoyl)transferase] S-(2-methylpropanoyl)dihydrolipoyllysine  (intracellular)
   Genes: BCO26_1637
   KEGG R02662

10. R07600 (MNXR60444_i), EC 1.2.4.4
   H(+) + [Dihydrolipoyllysine-residue (2-methylpropanoyl)transferase] S-(2-methylpropanoyl)dihydrolipoyllysine + Thiamine diphosphate ⇌ 2-Methyl-1-hydroxypropyl-TPP + Enzyme N6-(lipoyl)lysine  (intracellular)
   Genes: BCO26_1638 or BCO26_1639
   KEGG R07600

11. R07599 (MNXR60443_i), EC 1.2.4.4
   2 H(+) + 3-methyl-2-oxobutanoate + Thiamine diphosphate ⇌ CO(2) + 2-Methyl-1-hydroxypropyl-TPP  (intracellular)
   Genes: BCO26_1638 or BCO26_1639
   KEGG R07599

12. R07601 (MNXR60445_i), EC 1.2.4.4
   2 H(+) + 4-methyl-2-oxopentanoate + Thiamine diphosphate ⇌ CO(2) + 3-Methyl-1-hydroxybutyl-TPP  (intracellular)
   Genes: BCO26_1638 or BCO26_1639
   KEGG R07601

13. R07602 (MNXR60446_i), EC 1.2.4.4
   H(+) + [Dihydrolipoyllysine-residue (2-methylpropanoyl)transferase] S-(3-methylbutanoyl)dihydrolipoyllysine + Thiamine diphosphate ⇌ 3-Methyl-1-hydroxybutyl-TPP + Enzyme N6-(lipoyl)lysine  (intracellular)
   Genes: BCO26_1638 or BCO26_1639
   KEGG R07602

14. 3-methylbutanoyl-CoA:enzyme N6-(dihydrolipoyl)lysine S-(3-methylbutanoyl)transferase (MNXR15557_i), EC 2.3.1.168
   dihydrolipoylprotein + isovaleryl-CoA ⇌ CoA + [Dihydrolipoyllysine-residue (2-methylpropanoyl)transferase] S-(3-methylbutanoyl)dihydrolipoyllysine  (intracellular)
   Genes: BCO26_1637
   KEGG R04097

15. (3R)-beta-leucine:NAD+ oxidoreductase(deaminating) (MNXR15507_i), EC 1.4.1.9
   H2O + (3R)-beta-leucine zwitterion + NAD(+) ⇌ H(+) + NADH(2-) + NH4(+) + 3-oxo-4-methylpentanoate  (intracellular)
   Genes: BCO26_1641
   KEGG R03960

16. L-leucine:NAD+ oxidoreductase (deaminating) (MNXR5732_i), EC 1.4.1.9
   H(+) + NADH(2-) + NH4(+) + 4-methyl-2-oxopentanoate ⇌ L-leucine zwitterion + H2O + NAD(+)  (intracellular)
   Genes: BCO26_1641 or BCO26_2887
   KEGG R01088

17. L-Leucine:2-oxoglutarate aminotransferase (MNXR31792_i), EC 2.6.1.42, 2.6.1.6, 2.6.1.67
   4-methyl-2-oxopentanoate + L-glutamate ⇌ L-leucine zwitterion + 2-oxoglutarate  (intracellular)
   Genes: BCO26_2887 or BCO26_1641 or MetaCyc_GHC1_2962_MONOMER
   KEGG R01090

18. L-Valine:2-oxoglutarate aminotransferase (MNXR32586_i), EC 2.6.1.42, 2.6.1.6
   3-methyl-2-oxobutanoate + L-glutamate ⇌ L-valine zwitterion + 2-oxoglutarate  (intracellular)
   Genes: BCO26_2887 or BCO26_1641 or MetaCyc_GHC1_2962_MONOMER
   KEGG R01214

19. L-Isoleucine:2-oxoglutarate aminotransferase (MNXR31743_i), EC 2.6.1.42, 2.6.1.67
   2-oxoglutarate + L-isoleucine zwitterion ⇌ (S)-3-methyl-2-oxovalerate + L-glutamate  (intracellular)
   Genes: BCO26_2887 or BCO26_1641 or MetaCyc_GHC1_2962_MONOMER
   KEGG R02199

20. L-Isoleucine:oxygen oxidoreductase (deaminating) (MNXR5949_i), EC 1.4.3.2
   H2O + L-isoleucine zwitterion + dioxygen ⇌ NH4(+) + hydrogen peroxide + (S)-3-methyl-2-oxovalerate  (intracellular)
   Genes: BCO26_2887
   KEGG R02197

21. L-Valine:NAD+ oxidoreductase(deaminating) (MNXR14818_i), EC 1.4.1.23, 1.4.1.9
   H(+) + NADH(2-) + NH4(+) + 3-methyl-2-oxobutanoate ⇌ L-valine zwitterion + H2O + NAD(+)  (intracellular)
   Genes: BCO26_1641 or BCO26_2887
   KEGG R01434

22. (S)-Methylmalonate semialdehyde:NAD+ oxidoreductase (MNXR15472_i), EC 1.2.1.3
   H2O + NAD(+) + (S)-methylmalonate semialdehyde ⇌ 2 H(+) + NADH(2-) + methylmalonate(2-)  (intracellular)
   Genes: BCO26_2141
   KEGG R03869

23. 3-Hydroxy-2-methylpropanoate:NAD+ oxidoreductase (MNXR2960_i), EC 1.1.1.31, 1.1.1.35
   3-hydroxy-2-isobutyrate + NAD(+) ⇌ H(+) + NADH(2-) + (S)-methylmalonate semialdehyde  (intracellular)
   Genes: MetaCyc_GHC1_1451_MONOMER
   KEGG R05066

24. L-3-amino-isobutanoate:2-oxoglutarate aminotransferase (MNXR30457_i), EC 2.6.1.22
   2-oxoglutarate + (S)-3-aminoisobutyric acid zwitterion ⇌ L-glutamate + (S)-methylmalonate semialdehyde  (intracellular)
   Genes: BCO26_2481 or MetaCyc_GHC1_2547_MONOMER
   KEGG R04188

25. (R)-Methylmalonyl-CoA CoA-carbonylmutase (MNXR3604_i), EC 5.4.99.2
   succinyl-CoA(5-) ⇌ (R)-methylmalonyl-CoA(5-)  (intracellular)
   Genes: BCO26_2830
   KEGG R00833

Genes: BCO26_0965, BCO26_1409, BCO26_1640, BCO26_1275, BCO26_1276, BCO26_1637, BCO26_1638, BCO26_1639, BCO26_0962, BCO26_0963, BCO26_0964, BCO26_1406, BCO26_1407, BCO26_1408, BCO26_0198, BCO26_2834, BCO26_0197, BCO26_1641, BCO26_2887, MetaCyc_GHC1_2962_MONOMER, BCO26_2200, BCO26_2830, BCO26_2141, BCO26_0456, BCO26_2481, MetaCyc_GHC1_2547_MONOMER, MetaCyc_GHC1_1451_MONOMER